Murein Biosynthesis in Corynebacterium glutamicum ATCC 13032
Subsystem of iCG875 (xueliang20/MPECMM), a genome-scale metabolic model of Corynebacterium glutamicum ATCC 13032. It holds 11 reactions and 9 genes.
The model file names no subsystems; reactions are grouped by the subsystem or pathway that their identifiers have in BiGG, VMH, KEGG or MetaCyc, so a group may be only a fragment of its pathway.

reaction | equation | compartment | EC | gene rule | PMID
murein D,D-carboxypeptidase (murein5p5p) | H2O + two linked disacharide pentapeptide murein units (uncrosslinked, middle of chain) -> D-Alanine + two linked disacharide pentapeptide and tetrapeptide murein units (uncrosslinked, middle of chain) | cytosol | 3.4.16.4 | Cgl0680 and Cgl2699 | -
murein D,D-carboxypeptidase (murein5p4p) | H2O + two linked disacharide pentapeptide and tetrapeptide murein units (uncrosslinked, middle of chain) -> D-Alanine + two linked disacharide tetrapeptide murein units (uncrosslinked, middle of chain) | cytosol | 3.4.16.4 | Cgl0680 and Cgl2699 | -
murein D,D-carboxypeptidase (murein5p3p) | H2O + two linked disacharide pentapeptide and tripeptide murein units (uncrosslinked, middle of chain) -> D-Alanine + two linked disacharide tetrapeptide and tripeptide murein units (uncrosslinked, middle of chain) | cytosol | 3.4.16.4 | Cgl0680 and Cgl2699 | -
murein crosslinking transpeptidase 1A:(A2pm->D-ala) | two linked disacharide pentapeptide murein units (uncrosslinked, middle of chain) -> D-Alanine + Two disacharide linked murein units, pentapeptide crosslinked tetrapeptide (A2pm->D-ala) (middle of chain) | cytosol | - | Cgl2986 and Cgl0043 | -
murein crosslinking transpeptidase 1B:(A2pm->A2pm) | two linked disacharide pentapeptide murein units (uncrosslinked, middle of chain) -> D-Alanyl-D-alanine + Two disacharide linked murein units, pentapeptide corsslinked tripeptide (A2pm->A2pm) (middle of chain) | cytosol | - | Cgl2986 | -
murein crosslinking transpeptidase 1A:(A2pm->D-ala) | Three linked disacharide pentapeptide murein units (uncrosslinked, middle of chain) -> Three disacharide linked murein units (pentapeptide crosslinked tetrapeptide (A2pm->D-ala) tetrapeptide corsslinked tetrapeptide (A2pm->D-ala)) (middle of chain) + 2 D-Alanine | cytosol | - | Cgl2986 | -
murein polymerizing transglycosylase | 2 Undecaprenyl-diphospho-N-acetylmuramoyl-(N-acetylglucosamine)-L-ala-D-glu-meso-2,6-diaminopimeloyl-D-ala-D-ala [cytosol] -> 2 Undecaprenyl diphosphate [cytosol] + 2 H+ [cytosol] + two linked disacharide pentapeptide murein units (uncrosslinked, middle of chain) [extracellular space] | several | - | Cgl0245 or Cgl0246 or Cgl2986 or Cgl0325 or Cgl0327 or Cgl0349 | -
murein polymerizing transglycosylase 2 (three linked units) | Undecaprenyl-diphospho-N-acetylmuramoyl-(N-acetylglucosamine)-L-ala-D-glu-meso-2,6-diaminopimeloyl-D-ala-D-ala [cytosol] + two linked disacharide pentapeptide murein units (uncrosslinked, middle of chain) [extracellular space] -> Undecaprenyl diphosphate [cytosol] + H+ [cytosol] + Three linked disacharide pentapeptide murein units (uncrosslinked, middle of chain) [extracellular space] | several | - | Cgl0245 or Cgl0246 or Cgl2986 or Cgl0325 or Cgl0327 or Cgl0349 | -
Murein D,D-carboxypeptidase (murein5px4p) (periplasm) | H2O + Two disacharide linked murein units, pentapeptide crosslinked tetrapeptide (A2pm->D-ala) (middle of chain) -> D-Alanine + Two disacharide linked murein units, tetrapeptide corsslinked tetrapeptide (A2pm->D-ala) (middle of chain) | extracellular space | 3.4.16.4 | - | -
Murein D,D-carboxypeptidase (murein5px4px4p) (periplasm) | H2O + Three disacharide linked murein units (pentapeptide crosslinked tetrapeptide (A2pm->D-ala) tetrapeptide corsslinked tetrapeptide (A2pm->D-ala)) (middle of chain) -> D-Alanine + Three disacharide linked murein units (tetrapeptide crosslinked tetrapeptide (A2pm->D-ala) & tetrapeptide corsslinked tetrapeptide (A2pm->D-ala)) (middle of chain) | extracellular space | 3.4.16.4 | - | -
Murein L,D-carboxypeptidase (murein4p4p) (periplasm) | H2O + Two linked disacharide tetrapeptide murein units (uncrosslinked, middle of chain) -> D-Alanine + Two linked disacharide tetrapeptide and tripeptide murein units (uncrosslinked, middle of chain) | extracellular space | 3.4.17.13 | - | -